Galactose metabolism in Bifidobacterium longum DJO10A
Subsystem of Bifidobacterium longum DJO10A (maitevs/proyecto_redes), a genome-scale metabolic model of Bifidobacterium longum DJO10A. It holds 4 reactions and 4 genes.
The model file names no subsystems; reactions are grouped by the subsystem or pathway that their identifiers have in BiGG, VMH, KEGG or MetaCyc, so a group may be only a fragment of its pathway.

1. Raffinose galactohydrolase (RAFGH), EC 3.2.1, 3.2.1.22
   Water + Raffinose => D-Galactose + Sucrose  (cytosol)
   Genes: 6666666_58915_peg_1530

2. Galactokinase (GALK)
   ATP-energy + D-Galactose => ADP + D-galactopyranose 1-phosphate + Proton  (cytosol)
   Genes: 6666666_58915_peg_1012

3. Galactose-1-Phosphate Uridylyltransferase (GALT), EC 2.7.7.10, 2.7.7.64
   D-galactopyranose 1-phosphate + Proton + UTP <=> Diphosphate + UDP-D-galactose(2-)  (cytosol)
   Genes: 6666666_58915_peg_1013

4. UTP-Glucose-1-Phosphate Uridylyltransferase (GALU)
   D-Glucose 1-phosphate + Proton + UTP <=> Diphosphate + UDPglucose  (cytosol)
   Genes: 6666666_58915_peg_489

Genes: 6666666_58915_peg_1530, 6666666_58915_peg_489, 6666666_58915_peg_1012, 6666666_58915_peg_1013